Organism: Mus musculus
Category: Metabolic

Summary:
A triglyceride (TG, triacylglycerol, TAG, or triacylglyceride) is an ester derived from glycerol and three fatty acids. Triglycerides are the main constituents of body fat in humans and other animals, as well as vegetable fat. They are also present in the blood to enable the bidirectional transference of adipose fat and blood glucose from the liver, and are a major component of human skin oils (Wikipedia). De novo biosynthesis of triglycerides is also known as the phosphatidic acid pathway, and it is mainly associated with the liver and adipose tissue. All membrane-localized enzymes are coloured dark green in the image. First, dihydroxyacetone phosphate (or glycerone phosphate) from glycolysis is used by the cytosolic enzyme glycerol-3-phosphate dehydrogenase [NAD(+)] to synthesize sn-glycerol 3-phosphate. Second, the mitochondrial outer membrane enzyme glycerol-3-phosphate acyltransferase esterifies an acyl-group to the sn-1 position of sn-glycerol 3-phosphate to form 1-acyl-sn-glycerol 3-phosphate (lysophosphatidic acid or LPA). The next three steps are localized to the endoplasmic reticulum membrane. The enzyme 1-acyl-sn-glycerol-3-phosphate acyltransferase converts LPA into phosphatidic acid (1,2-diacyl-sn-glycerol 3-phosphate) by esterifying an acyl-group to the sn-2 position of the glycerol backbone. Next, magnesium-dependent phosphatidate phosphatase catalyzes the conversion of phosphatidic acid into diacylglycerol. Last, the enzyme diacylglycerol O-acyltransferase synthesizes triacylglycerol from diacylglycerol and a fatty acyl-CoA.

Reactions:
1. NADH + Dihydroxyacetone phosphate + Hydrogen Ion => NAD + Glycerol 3-phosphate; catalysed by Glycerol-3-phosphate dehydrogenase [NAD(+)], cytoplasmic (Gpd1)
2. Decanoyl-CoA + Glycerol 3-phosphate => Coenzyme A + LPA(10:0/0:0); catalysed by Glycerol-3-phosphate acyltransferase 1, mitochondrial (Gpam)
3. Transport: LPA(10:0/0:0) [Mitochondrial Outer Membrane] => LPA(10:0/0:0) [Endoplasmic Reticulum Membrane]
4. Anteisopentadecanoyl-CoA + LPA(10:0/0:0) => Coenzyme A + PA(10:0/a-15:0); catalysed by 1-acyl-sn-glycerol-3-phosphate acyltransferase beta (Agpat2)
5. Water + PA(10:0/a-15:0) => DG(10:0/a-15:0/0:0) + Phosphate; catalysed by Phosphatidate phosphatase LPIN1 (Lpin1)
6. DG(10:0/a-15:0/0:0) + Isoheptadecanoyl-CoA => Coenzyme A + TG(10:0/a-15:0/i-17:0); catalysed by Diacylglycerol O-acyltransferase 1 (Dgat1)

Linked pathways:
Glycolysis via Dihydroxyacetone phosphate

Proteins:
Diacylglycerol O-acyltransferase 1 (Dgat1, Q9Z2A7); Glycerol-3-phosphate acyltransferase 1, mitochondrial (Gpam, Q61586); Phosphatidate phosphatase LPIN1 (Lpin1, Q91ZP3); 1-acyl-sn-glycerol-3-phosphate acyltransferase beta (Agpat2, Q8K3K7); Glycerol-3-phosphate dehydrogenase [NAD(+)], cytoplasmic (Gpd1, P13707)

Metabolites:
Anteisopentadecanoyl-CoA; Coenzyme A; DG(10:0/a-15:0/0:0); Decanoyl-CoA; Dihydroxyacetone phosphate; Glycerol 3-phosphate; Hydrogen Ion; Isoheptadecanoyl-CoA; LPA(10:0/0:0); NAD; NADH; PA(10:0/a-15:0); Phosphate; TG(10:0/a-15:0/i-17:0); Water

Pathway: De Novo Triacylglycerol Biosynthesis TG(10:0/a-15:0/i-17:0) (SMP0101487, PW102527)